One subsystem of EMBL GEMs Bifidobacterium adolescentis ATCC 15703, a genome-scale metabolic model of Bifidobacterium adolescentis ATCC 15703: 14 reactions and 12 genes.
The model file names no subsystems; reactions are grouped by the subsystem or pathway that their identifiers have in BiGG, VMH, KEGG or MetaCyc, so a group may be only a fragment of its pathway.

reaction | equation | compartment | EC | gene rule | PMID
Acetylornithine transaminase | N2-Acetyl-L-ornithine + 2-Oxoglutarate <-> N-Acetyl-L-glutamate 5-semialdehyde + L-Glutamate | cytosol | 2.6.1.11 | BAD_RS04935 | -
N-acetyl-g-glutamyl-phosphate reductase | N-Acetyl-L-glutamate 5-semialdehyde + Nicotinamide adenine dinucleotide phosphate + Phosphate <-> N-Acetyl-L-glutamyl 5-phosphate + H+ + Nicotinamide adenine dinucleotide phosphate - reduced | cytosol | 1.2.1.38 | argC | -
N-acetylglutamate synthase | Acetyl-CoA + L-Glutamate -> N-Acetyl-L-glutamate + Coenzyme A + H+ | cytosol | 2.3.1.1 | argJ | -
Acetylglutamate kinase | N-Acetyl-L-glutamate + ATP -> N-Acetyl-L-glutamyl 5-phosphate + ADP | cytosol | 2.7.2.8 | argB | -
Glutamate 5-kinase | ATP + L-Glutamate -> ADP + L-Glutamate 5-phosphate | cytosol | 2.7.2.11 | proB | -
Glutamate-5-semialdehyde dehydrogenase | L-Glutamate 5-phosphate + H+ + Nicotinamide adenine dinucleotide phosphate - reduced -> L-Glutamate 5-semialdehyde + Nicotinamide adenine dinucleotide phosphate + Phosphate | cytosol | 1.2.1.41 | BAD_RS04830 | -
L-glutamate 5-semialdehyde dehydratase (spontaneous) | L-Glutamate 5-semialdehyde -> 1-Pyrroline-5-carboxylate + H+ + H2O | cytosol | - | none (spontaneous) | -
Pyrroline-5-carboxylate reductase | 1-Pyrroline-5-carboxylate + 2 H+ + Nicotinamide adenine dinucleotide phosphate - reduced -> Nicotinamide adenine dinucleotide phosphate + L-Proline | cytosol | 1.5.1.2 | proC | -
Pyrroline-5-carboxylate reductase(nadh) | 1-Pyrroline-5-carboxylate + 2 H+ + Nicotinamide adenine dinucleotide - reduced -> Nicotinamide adenine dinucleotide + L-Proline | cytosol | 1.5.99.8 | proC | -
Glutamate 5 semialdehyde dehydrogenase | L-Glutamate 5-phosphate + H+ + Nicotinamide adenine dinucleotide - reduced -> L-Glutamate 5-semialdehyde + Nicotinamide adenine dinucleotide + Phosphate | cytosol | 1.2.1.41 | BAD_RS04830 | -
Carbamoyl-phosphate synthase (glutamine-hydrolysing) | 2 ATP + L-Glutamine + H2O + Bicarbonate -> 2 ADP + Carbamoyl phosphate + L-Glutamate + 2 H+ + Phosphate | cytosol | 6.3.5.5 | carA or carB | -
Ornithine carbamoyltransferase | Carbamoyl phosphate + Ornithine <-> L-Citrulline + H+ + Phosphate | cytosol | 2.1.3.3 | argF | -
Argininosuccinate synthase | L-Aspartate + ATP + L-Citrulline -> AMP + N(omega)-(L-Arginino)succinate + H+ + Diphosphate | cytosol | 6.3.4.5 | WP_021913342.1 | -
Argininosuccinate lyase | N(omega)-(L-Arginino)succinate <-> L-Arginine + Fumarate | cytosol | 4.3.2.1 | argH | -

Subsystem: Arginine and proline metabolism